Plastoquinone biosynthesis in an organism or community that the file does not name
Subsystem of Model Exported from COBRA Toolbox (emilpaulitz/PCM), a genome-scale metabolic model of an organism or community that the file does not name. It holds 5 reactions and 10 genes.

- alpha-Ketoglutarate, 2-Oxoglutarate + H+, proton + L-Tyrosine ⇌ Glutamate + 3-(4-Hydroxyphenyl)pyruvate in the chloroplast. L-tyrosine:2-oxoglutarate aminotransferase (EC 2.6.1.1, 2.6.1.9), encoded by At1g71920 or At2g22250 or At4g31990 or At5g10330 or At5g11520.
- O2, oxygen + 3-(4-Hydroxyphenyl)pyruvate → CO2, carbon dioxide + Homogentisate in the chloroplast. 4-hydroxyphenylpyruvate:oxygen oxidoreductase (hydroxylating,decarboxylating); 1.13.11.27, encoded by At1g06570.
- all-trans-Nonaprenyl diphosphate + Homogentisate ⇌ CO2, carbon dioxide + Diphosphate, Pyrophosphate + 3 H+, proton + 2-Methyl-6-solanyl-1,4-benzoquinol in the chloroplast. all-trans-nonaprenyl-diphosphate:homogentisate nonaprenyltransferase (decarboxylating); 2.5.1.117, encoded by At3g11945.
- 3 H+, proton + 5 [PR0101] Isopentenyl_diphosphate + Geranylgeranyl_diphosphate → 5 Diphosphate, Pyrophosphate + all-trans-Nonaprenyl diphosphate in the chloroplast. geranylgeranyl-diphosphate:isopentenyl-diphosphate transtransferase (adding 5 isopentenyl units; 2.5.1.85, encoded by At1g17050 or At1g78510.
- S-Adenosylmethionine + 2-Methyl-6-solanyl-1,4-benzoquinol → Adenosylhomocysteine + H+, proton + Plastoquinol-9 in the chloroplast. S-adenosyl-L-methionine:2-methyl-6-solanyl-1,4-benzoquinol C3-methyltransferase (EC 2.1.1.295), encoded by At3g63410.

Genes: At1g71920, At2g22250, At4g31990, At5g10330, At5g11520, At1g17050, At1g78510, At3g63410, At3g11945, At1g06570